One subsystem of GCA_900106755.1 (dienerlab/2026_strain_course), a genome-scale metabolic model of an organism or community that the file does not name: 3 reactions and 1 gene.

1. 2-iminopropanoate deaminase, EC 3.5.99.10
   H2O + 2-iminiopropanoate → Pyruvate + NH3  (cytosol)

2. 5,10-Methylenetetrahydrofolate:glycine hydroxymethyltransferase, EC 2.1.2.1
   H2O + Glycine + 5-10-Methylenetetrahydrofolate ⇌ L-Serine + Tetrahydrofolate  (cytosol)
   Genes: FNNN01000012_1_43
   KEGG R00945; MetaNetX MNXR100142

3. 5,10-methylenetetrahydromethanopterin:glycine hydroxymethyltransferase, EC 2.1.2.1
   L-Serine + H4MPT → H2O + Glycine + 5,10-Methylenetetrahydromethanopterin  (cytosol)
   Genes: FNNN01000012_1_43 Closed in the default model.

Subsystem: glycine betaine degradation I